Pathway: Glycine, serine and threonine metabolism - Escherichia coli O103:H2 12009 (EHEC)
KEGG pathway eoh00260
Organism: Escherichia coli O103:H2 12009 (EHEC) (Prokaryotes > Bacteria > Enterobacteria > Escherichia)
Derived from the reference map by orthology, which does not show that the pathway is active here.
Class: Metabolism > Amino acid metabolism

[Threonine biosynthesis, aspartate => homoserine => threonine (module M00018, complete in this genome)]
(1) L-Aspartate => 4-Phospho-L-aspartate. ATP + L-Aspartate <=> ADP + 4-Phospho-L-aspartate (R00480, EC 2.7.2.4). Catalysed by aspartate kinase: lysC (ECO103_4772); bifunctional aspartokinase / homoserine dehydrogenase 1: thrA (ECO103_0002); bifunctional aspartokinase / homoserine dehydrogenase 2: metL (ECO103_4697).
(2) 4-Phospho-L-aspartate => L-Aspartate 4-semialdehyde. L-Aspartate 4-semialdehyde + Orthophosphate + NADP+ <=> 4-Phospho-L-aspartate + NADPH + H+ (R02291, EC 1.2.1.11). Catalysed by aspartate-semialdehyde dehydrogenase: asd (ECO103_4154).
(3) L-Aspartate 4-semialdehyde <=> L-Homoserine. L-Homoserine + NAD+ <=> L-Aspartate 4-semialdehyde + NADH + H+ (R01773, EC 1.1.1.3). Catalysed by bifunctional aspartokinase / homoserine dehydrogenase 1: thrA; bifunctional aspartokinase / homoserine dehydrogenase 2: metL. Alternatively: L-Homoserine + NADP+ <=> L-Aspartate 4-semialdehyde + NADPH + H+ (R01775, EC 1.1.1.3). Catalysed by bifunctional aspartokinase / homoserine dehydrogenase 1: thrA; bifunctional aspartokinase / homoserine dehydrogenase 2: metL.
(4) L-Homoserine => O-Phospho-L-homoserine. ATP + L-Homoserine <=> ADP + O-Phospho-L-homoserine (R01771, EC 2.7.1.39). Catalysed by homoserine kinase: thrB (ECO103_0003).
(5) O-Phospho-L-homoserine => L-Threonine. O-Phospho-L-homoserine + H2O <=> L-Threonine + Orthophosphate (R01466, EC 4.2.3.1). Catalysed by threonine synthase: thrC (ECO103_0004).

[Serine biosynthesis, glycerate-3P => serine (module M00020, complete in this genome)]
(1) 3-Phospho-D-glycerate <=> 3-Phosphonooxypyruvate. 3-Phospho-D-glycerate + NAD+ <=> 3-Phosphonooxypyruvate + NADH + H+ (R01513, EC 1.1.1.95). Catalysed by D-3-phosphoglycerate dehydrogenase / 2-oxoglutarate reductase: serA (ECO103_3488).
(2) 3-Phosphonooxypyruvate <=> O-Phospho-L-serine. O-Phospho-L-serine + 2-Oxoglutarate <=> 3-Phosphonooxypyruvate + L-Glutamate (R04173, EC 2.6.1.52). Catalysed by phosphoserine aminotransferase: serC (ECO103_0950).
(3) O-Phospho-L-serine => L-Serine. O-Phospho-L-serine + H2O <=> L-Serine + Orthophosphate (R00582, EC 3.1.3.3). Catalysed by phosphoserine phosphatase: serB (ECO103_5249).

[Betaine biosynthesis, choline => betaine (module M00555, complete in this genome)]
(1) Choline => Betaine aldehyde. Choline + Acceptor <=> Betaine aldehyde + Reduced acceptor (R01025, EC 1.1.99.1). Catalysed by choline dehydrogenase: betA (ECO103_0288).
(2) Betaine aldehyde => Betaine. Betaine aldehyde + NAD+ + H2O <=> Betaine + NADH + 2 H+ (R02565, EC 1.2.1.8). Catalysed by betaine-aldehyde dehydrogenase: betB (ECO103_0289). Alternatively: Betaine aldehyde + NADP+ + H2O <=> Betaine + NADPH + 2 H+ (R02566, EC 1.2.1.8). Catalysed by betaine-aldehyde dehydrogenase: betB.

[Glycine cleavage system (module M00621, complete in this genome)]
(1) Glycine + Lipoylprotein <=> [Protein]-S8-aminomethyldihydrolipoyllysine + CO2 (R03425, EC 1.4.4.2). Catalysed by glycine cleavage system P protein (glycine dehydrogenase): gcvP (ECO103_3479).
(2) [Protein]-S8-aminomethyldihydrolipoyllysine + Tetrahydrofolate <=> Dihydrolipoylprotein + 5,10-Methylenetetrahydrofolate + Ammonia (R04125, EC 2.1.2.10). Catalysed by glycine cleavage system T protein (aminomethyltransferase): gcvT (ECO103_3481).
(3) Dihydrolipoylprotein => Lipoylprotein. Dihydrolipoylprotein + NAD+ <=> Lipoylprotein + NADH + H+ (R03815, EC 1.8.1.4). Catalysed by dihydrolipoyl dehydrogenase: lpd (ECO103_0116).
(4) From the substrate of step 2: Glycine + Tetrahydrofolate => Ammonia + 5,10-Methylenetetrahydrofolate. Glycine + Tetrahydrofolate + NAD+ <=> 5,10-Methylenetetrahydrofolate + Ammonia + CO2 + NADH + H+ (R01221, EC 1.4.1.27). Catalysed by glycine cleavage system P protein (glycine dehydrogenase): gcvP; dihydrolipoyl dehydrogenase: lpd; glycine cleavage system T protein (aminomethyltransferase): gcvT; glycine cleavage system H protein: gcvH (ECO103_3480).

[Further reactions]
* Glycine <=> L-Serine. 5,10-Methylenetetrahydrofolate + Glycine + H2O <=> Tetrahydrofolate + L-Serine (R00945, EC 2.1.2.1). Catalysed by glycine hydroxymethyltransferase: glyA (ECO103_3072).
* L-Serine => Pyruvate. L-Serine <=> Pyruvate + Ammonia (R00220, EC 4.3.1.17, 4.3.1.19). Catalysed by L-serine dehydratase: tdcG (ECO103_3859), sdaA (ECO103_2003), sdaB (ECO103_3340); threonine dehydratase: tdcB (ECO103_3864), ilvA (ECO103_4392).
* L-Threonine <=> Glycine. L-Threonine <=> Glycine + Acetaldehyde (R00751, EC 4.1.2.48). Catalysed by threonine aldolase: ltaE (ECO103_0914).
* Glycine <=> L-2-Amino-3-oxobutanoic acid. Acetyl-CoA + Glycine <=> CoA + L-2-Amino-3-oxobutanoic acid (R00371, EC 2.3.1.29). Catalysed by glycine C-acetyltransferase: kbl (ECO103_4562).
* Aminoacetone => Methylglyoxal. Aminoacetone + H2O + Oxygen <=> Methylglyoxal + Ammonia + Hydrogen peroxide (R02529, EC 1.4.3.21). Catalysed by primary-amine oxidase: tynA (ECO103_1523).
* Glycine <=> L-Allothreonine. L-Allothreonine <=> Glycine + Acetaldehyde (R06171, EC 4.1.2.48). Catalysed by threonine aldolase: ltaE.
* L-Allothreonine => L-2-Amino-3-oxobutanoic acid. L-Allothreonine + NADP+ <=> L-2-Amino-3-oxobutanoic acid + NADPH + H+ (R10851, EC 1.1.1.381). Catalysed by 3-hydroxy acid dehydrogenase / malonic semialdehyde reductase: ydfG (ECO103_1677).
* L-Threonine => 2-Oxobutanoate. L-Threonine <=> 2-Oxobutanoate + Ammonia (R00996, EC 4.3.1.19). Catalysed by threonine dehydratase: tdcB, ilvA.
* L-Threonine => L-2-Amino-3-oxobutanoic acid. L-Threonine + NAD+ <=> L-2-Amino-3-oxobutanoic acid + NADH + H+ (R01465, EC 1.1.1.103). Catalysed by threonine 3-dehydrogenase: tdh (ECO103_4563).
* L-Serine <=> D-Serine (R00589, EC 5.1.1.10). Catalysed by amino-acid racemase: ygeA (ECO103_3400).
* D-Serine <=> Pyruvate. D-Serine <=> Pyruvate + Ammonia (R00221, EC 4.3.1.18). Catalysed by D-serine dehydratase: dsdA (ECO103_2891).
* L-Serine => Phosphatidylserine. CDP-diacylglycerol + L-Serine <=> CMP + Phosphatidylserine (R01800, EC 2.7.8.8). Catalysed by CDP-diacylglycerol---serine O-phosphatidyltransferase: pssA (ECO103_3164).
* L-Serine => L-Tryptophan. L-Serine + Indoleglycerol phosphate <=> L-Tryptophan + D-Glyceraldehyde 3-phosphate + H2O (R02722, EC 4.2.1.20). Catalysed by tryptophan synthase alpha chain: trpA (ECO103_1422); tryptophan synthase beta chain: trpB (ECO103_1423).
* D-Glycerate <=> Hydroxypyruvate. D-Glycerate + NAD+ <=> Hydroxypyruvate + NADH + H+ (R01388, EC 1.1.1.81). Catalysed by glyoxylate/hydroxypyruvate/2-ketogluconate reductase: tiaE (ECO103_4681); glyoxylate/hydroxypyruvate reductase: ycdW (ECO103_1078).
* D-Glycerate <=> Hydroxypyruvate. D-Glycerate + NADP+ <=> Hydroxypyruvate + NADPH + H+ (R01392, EC 1.1.1.79, 1.1.1.81). Catalysed by glyoxylate/hydroxypyruvate/2-ketogluconate reductase: tiaE; glyoxylate/hydroxypyruvate reductase: ycdW.
* D-Glycerate => 2-Phospho-D-glycerate. D-Glycerate + ATP <=> 2-Phospho-D-glycerate + ADP (R08572, EC 2.7.1.165). Catalysed by glycerate 2-kinase: garK (ECO103_3869), glxK (ECO103_0486).
* 2-Phospho-D-glycerate <=> 3-Phospho-D-glycerate (R01518, EC 5.4.2.11, 5.4.2.12). Catalysed by 2,3-bisphosphoglycerate-dependent phosphoglycerate mutase: gpmA (ECO103_0743); 2,3-bisphosphoglycerate-independent phosphoglycerate mutase: gpmI (ECO103_4567); 2,3-bisphosphoglycerate-dependent phosphoglycerate mutase: ytjC (ECO103_5256).

[Modules complete in this genome]
* Serine biosynthesis, glycerate-3P => serine (M00020)
* Threonine biosynthesis, aspartate => homoserine => threonine (M00018)
* Betaine biosynthesis, choline => betaine (M00555)
* Glycine cleavage system (M00621)
